SRR9206179.asm1 (Gibbons-Lab/2021_microbiome_course_data): PHAs Metabolism
Organism: an organism or community that the file does not name
95 reactions and 3 genes.
The model file names no subsystems; reactions are grouped by the subsystem or pathway that their identifiers have in BiGG, VMH, KEGG or MetaCyc, so a group may be only a fragment of its pathway.

1. 3 Hydroxyacyl ACPCoA Transacylase
   (R)-3-Hydroxyoctanoyl-[acyl-carrier protein] + CoA <-> Acyl carrier protein + (R)-Hydroxyoctanoyl-CoA  (cytosol)

2. 3 hydroxyacyl Coa dehydratase   3R  3 hydroxyoctanoyl CoA
   (R)-Hydroxyoctanoyl-CoA <-> H2O + Trans-Oct-2-enoyl-CoA  (cytosol)
   Genes: k141_6_242

3. R hydroxy acyl CoA thioesterase  C80
   (R)-Hydroxyoctanoyl-CoA + H2O -> 3 hydroxyoctanoic acid + CoA + H+  (cytosol)

4. R 3 Hydroxyacid Acyl CoA Synthetase  C80
   3 hydroxyoctanoic acid + ATP + CoA -> (R)-Hydroxyoctanoyl-CoA + AMP + Diphosphate  (cytosol)
   Genes: k141_101_23

5. 3R  3 Hydroxyacyl CoANADP oxidoreductase, EC 1.1.1.36
   3-Oxooctanoyl-CoA + H+ + NADPH <-> (R)-Hydroxyoctanoyl-CoA + NADP+  (cytosol)
   Genes: k141_35_36

6. R 3 Hydroxyacid Acyl CoA Synthetase  C40
   ATP + (R)-3-Hydroxybutanoate + CoA -> (R)-3-Hydroxybutyryl-CoA + AMP + Diphosphate  (cytosol)
   Genes: k141_101_23

7. 3R  3 Hydroxyacyl CoANADP oxidoreductase, EC 1.1.1.36
   3-Oxodecanoyl-CoA + H+ + NADPH <-> (R)-Hydroxydecanoyl-CoA + NADP+  (cytosol)
   Genes: k141_35_36

8. 3 hydroxyacyl Coa dehydratase   3R  3 hydroxydecanoyl CoA
   (R)-Hydroxydecanoyl-CoA <-> Trans-Dec-2-enoyl-CoA + H2O  (cytosol)
   Genes: k141_6_242

9. R hydroxy acyl CoA thioesterase  C100
   (R)-Hydroxydecanoyl-CoA + H2O -> 3 hydroxydecanoic acid + CoA + H+  (cytosol)

10. R 3 Hydroxyacid Acyl CoA Synthetase  C100
   3 hydroxydecanoic acid + ATP + CoA -> (R)-Hydroxydecanoyl-CoA + AMP + Diphosphate  (cytosol)
   Genes: k141_101_23

11. 3R  3 Hydroxyacyl CoANADP oxidoreductase
   3 oxo 4Z decenoyl CoA + H+ + NADPH <-> 3 Hydroxy 4Z decenoyl CoA + NADP+  (cytosol)
   Genes: k141_35_36

12. 3 hydroxyacyl Coa dehydratase   R  3 hydroxy  4Z  decenyl CoA
   3 Hydroxy 4Z decenoyl CoA <-> 2 trans 4 cis decadienoyl CoA + H2O  (cytosol)
   Genes: k141_6_242

13. R hydroxy phenyl acyl CoA thioesterase  C101
   3 Hydroxy 4Z decenoyl CoA + H2O -> 3 Hydroxy 4Z decenic acid + CoA + H+  (cytosol)

14. R 3 Hydroxyacid Acyl CoA Synthetase  C101
   3 Hydroxy 4Z decenic acid + ATP + CoA -> 3 Hydroxy 4Z decenoyl CoA + AMP + Diphosphate  (cytosol)
   Genes: k141_101_23

15. R  Hydroxyacyl CoANADP oxidoreductase
   3-Oxododecanoyl-CoA + H+ + NADPH <-> (R)-3-Hydroxydodecanoyl-CoA + NADP+  (cytosol)
   Genes: k141_35_36

16. 3 hydroxyacyl Coa dehydratase   3R  3 hydroxydodecanoyl CoA
   (R)-3-Hydroxydodecanoyl-CoA <-> Trans-Dodec-2-enoyl-CoA + H2O  (cytosol)
   Genes: k141_6_242

17. R hydroxy acyl CoA thioesterase  C120
   (R)-3-Hydroxydodecanoyl-CoA + H2O -> 3 Hydroxydodecanoic acid + CoA + H+  (cytosol)

18. R 3 Hydroxyacid Acyl CoA Synthetase  C120
   3 Hydroxydodecanoic acid + ATP + CoA -> (R)-3-Hydroxydodecanoyl-CoA + AMP + Diphosphate  (cytosol)
   Genes: k141_101_23

19. R  Hydroxyacyl CoANADP oxidoreductase
   3 oxo 5Z dodedecenyl CoA + H+ + NADPH <-> (R)-Hydroxydodecanoyl-5-en-CoA + NADP+  (cytosol)
   Genes: k141_35_36

20. 3 hydroxyacyl Coa dehydratase   3R  3 hydroxy  5Z  dodedecenyl CoA
   (R)-Hydroxydodecanoyl-5-en-CoA <-> Trans cis dodedeca 2 5 dienoyl CoA + H2O  (cytosol)
   Genes: k141_6_242

21. R hydroxy acyl CoA thioesterase  C121
   (R)-Hydroxydodecanoyl-5-en-CoA + H2O -> 3 Hydroxydodecanoic 5 en acid + CoA + H+  (cytosol)

22. R 3 Hydroxyacid Acyl CoA Synthetase  C121
   3 Hydroxydodecanoic 5 en acid + ATP + CoA -> (R)-Hydroxydodecanoyl-5-en-CoA + AMP + Diphosphate  (cytosol)
   Genes: k141_101_23

23. R  Hydroxyacyl CoANADP oxidoreductase
   3 oxo 6Z dodedecenyl CoA + H+ + NADPH <-> 3 hydroxy 6Z dodedecenyl CoA + NADP+  (cytosol)
   Genes: k141_35_36

24. 3 hydroxyacyl Coa dehydratase   R  3 hydroxy  6Z  dodedecenyl CoA
   3 hydroxy 6Z dodedecenyl CoA <-> Trans cis dodedec 2 6 dienoyl CoA + H2O  (cytosol)
   Genes: k141_6_242

25. R hydroxy acyl CoA thioesterase  C121d6
   3 hydroxy 6Z dodedecenyl CoA + H2O -> 3 Hydroxydodecanoic 6 en acid + CoA + H+  (cytosol)

26. R 3 Hydroxyacid Acyl CoA Synthetase  C121d6
   3 Hydroxydodecanoic 6 en acid + ATP + CoA -> 3 hydroxy 6Z dodedecenyl CoA + AMP + Diphosphate  (cytosol)
   Genes: k141_101_23

27. 3R  3 Hydroxyacyl CoANADP oxidoreductase, EC 1.1.1.36
   3-Oxotetradecanoyl-CoA + H+ + NADPH <-> (R)-3-hydroxytetradecanoyl-coa + NADP+  (cytosol)
   Genes: k141_35_36

28. 3 hydroxyacyl Coa dehydratase   3R  3 hydroxytetradecanoyl CoA
   (R)-3-hydroxytetradecanoyl-coa <-> H2O + Trans-Tetradec-2-enoyl-CoA  (cytosol)
   Genes: k141_6_242

29. R hydroxy acyl CoA thioesterase  C140
   (R)-3-hydroxytetradecanoyl-coa + H2O -> 3 Hydroxytetradecanoic acid + CoA + H+  (cytosol)

30. R 3 Hydroxyacid Acyl CoA Synthetase  C140
   3 Hydroxytetradecanoic acid + ATP + CoA -> (R)-3-hydroxytetradecanoyl-coa + AMP + Diphosphate  (cytosol)
   Genes: k141_101_23

31. R  Hydroxyacyl CoANADP oxidoreductase
   3 oxo 5Z tetradecenyl CoA + H+ + NADPH <-> 3 hydroxy 5Z tetradecenyl CoA + NADP+  (cytosol)
   Genes: k141_35_36

32. 3 hydroxyacyl Coa dehydratase   3R  3 hydroxy  5Z  tetradecenyl CoA
   3 hydroxy 5Z tetradecenyl CoA <-> H2O + Trans cis tetradeca 2 5 dienoyl CoA  (cytosol)
   Genes: k141_6_242

33. R hydroxy acyl CoA thioesterase  C141
   3 hydroxy 5Z tetradecenyl CoA + H2O -> 3 hydroxy 5Z tetradecenic acid + CoA + H+  (cytosol)

34. R 3 Hydroxyacid Acyl CoA Synthetase  C141
   3 hydroxy 5Z tetradecenic acid + ATP + CoA -> 3 hydroxy 5Z tetradecenyl CoA + AMP + Diphosphate  (cytosol)
   Genes: k141_101_23

35. R  Hydroxyacyl CoANADP oxidoreductase
   3 oxo 7Z tetradecenyl CoA + H+ + NADPH <-> (R)-3-hydroxy-cis-myristol-7-eoyl-CoA + NADP+  (cytosol)
   Genes: k141_35_36

36. 3 hydroxyacyl Coa dehydratase   3R  3 hydroxy  7Z  tetradecenyl CoA
   (R)-3-hydroxy-cis-myristol-7-eoyl-CoA <-> H2O + Trans cis tetradeca 2 7 dienoyl CoA  (cytosol)
   Genes: k141_6_242

37. R hydroxy acyl CoA thioesterase  C141
   (R)-3-hydroxy-cis-myristol-7-eoyl-CoA + H2O -> 3 hydroxy cis myristol 7 en + CoA + H+  (cytosol)

38. R 3 Hydroxyacid Acyl CoA Synthetase  C141
   3 hydroxy cis myristol 7 en + ATP + CoA -> (R)-3-hydroxy-cis-myristol-7-eoyl-CoA + AMP + Diphosphate  (cytosol)
   Genes: k141_101_23

39. R  Hydroxyacyl CoANADP oxidoreductase
   3 oxo 5Z 8Z tetradec dienyl CoA + H+ + NADPH <-> 3 hydroxy 5Z 8Z tetradecedienyl CoA + NADP+  (cytosol)
   Genes: k141_35_36

40. 3 hydroxyacyl Coa dehydratase   3R  3 hydroxy 5Z 8Z  tetradecedienyl CoA
   3 hydroxy 5Z 8Z tetradecedienyl CoA <-> H2O + Trans cis cis tetradec 2 5 8 trienoyl CoA  (cytosol)
   Genes: k141_6_242

41. R hydroxy acyl CoA thioesterase  C142
   3 hydroxy 5Z 8Z tetradecedienyl CoA + H2O -> 3 hydroxy 5Z 8Z tetradecedienic acid + CoA + H+  (cytosol)

42. R 3 Hydroxyacid Acyl CoA Synthetase  C142
   3 hydroxy 5Z 8Z tetradecedienic acid + ATP + CoA -> 3 hydroxy 5Z 8Z tetradecedienyl CoA + AMP + Diphosphate  (cytosol)
   Genes: k141_101_23

43. 3R  3 Hydroxyacyl CoANADP oxidoreductase, EC 1.1.1.36
   3-Oxohexanoyl-CoA + H+ + NADPH <-> (R)-Hydroxyhexanoyl-CoA + NADP+  (cytosol)
   Genes: k141_35_36

44. 3 hydroxyacyl Coa dehydratase   3R  3 hydroxyhexanoyl CoA
   (R)-Hydroxyhexanoyl-CoA <-> H2O + Trans-Hex-2-enoyl-CoA  (cytosol)
   Genes: k141_6_242

45. R hydroxy acyl CoA thioesterase  C60
   (R)-Hydroxyhexanoyl-CoA + H2O -> 3 hydroxyhexanoic acid + CoA + H+  (cytosol)

46. R 3 Hydroxyacid Acyl CoA Synthetase  C60
   3 hydroxyhexanoic acid + ATP + CoA -> (R)-Hydroxyhexanoyl-CoA + AMP + Diphosphate  (cytosol)
   Genes: k141_101_23

47. 3R  3 Hydroxyacyl CoANADP oxidoreductase
   3 oxoheptanoyl CoA + H+ + NADPH <-> 3 Hydroxyheptanoyl CoA + NADP+  (cytosol)
   Genes: k141_35_36

48. 3 hydroxyacyl Coa dehydratase   3R  3 hydroxyheptanoyl CoA
   3 Hydroxyheptanoyl CoA <-> H2O + Hep 2 enoyl CoA  (cytosol)
   Genes: k141_6_242

49. R hydroxy acyl CoA thioesterase  C70
   3 Hydroxyheptanoyl CoA + H2O -> 3 hydroxyheptanoic acid + CoA + H+  (cytosol)

50. R 3 Hydroxyacid Acyl CoA Synthetase  C70
   3 hydroxyheptanoic acid + ATP + CoA -> 3 Hydroxyheptanoyl CoA + AMP + Diphosphate  (cytosol)
   Genes: k141_101_23

51. 3R  3 Hydroxyacyl CoANADP oxidoreductase
   3 Oxononanoyl CoA + H+ + NADPH <-> 3 Hydroxynonanoyl CoA + NADP+  (cytosol)
   Genes: k141_35_36

52. 3 hydroxyacyl Coa dehydratase   3R  3 hydroxynonanoyl CoA
   3 Hydroxynonanoyl CoA <-> H2O + Nona 2 enoyl CoA  (cytosol)
   Genes: k141_6_242

53. R hydroxy acyl CoA thioesterase  C90
   3 Hydroxynonanoyl CoA + H2O -> 3 hydroxynonanoic acid + CoA + H+  (cytosol)

54. R 3 Hydroxyacid Acyl CoA Synthetase  C90
   3 hydroxynonanoic acid + ATP + CoA -> 3 Hydroxynonanoyl CoA + AMP + Diphosphate  (cytosol)
   Genes: k141_101_23

55. R  Hydroxyacyl CoANADP oxidoreductase
   3 Oxophenyldecanoyl CoA + H+ + NADPH <-> 3 Hydroxyphenyldecanoyl CoA + NADP+  (cytosol)
   Genes: k141_35_36

56. 3 hydroxyacyl Coa dehydratase   3R  3 hydroxyphenyldecanoyl CoA
   3 Hydroxyphenyldecanoyl CoA <-> H2O + Phenyl deca 2 enoyl CoA  (cytosol)
   Genes: k141_6_242

57. R hydroxy phenyl acyl CoA thioesterase  Phenyl C100
   3 Hydroxyphenyldecanoyl CoA + H2O -> 3 Hydroxy 10 phenyldecanoic acid + CoA + H+  (cytosol)

58. R 3 Hydroxyacid Acyl CoA Synthetase  Phenyl C100
   3 Hydroxy 10 phenyldecanoic acid + ATP + CoA -> 3 Hydroxyphenyldecanoyl CoA + AMP + Diphosphate  (cytosol)
   Genes: k141_101_23

59. R  Hydroxyacyl CoANADP oxidoreductase
   3 Oxophenylbutanoyl CoA + H+ + NADPH <-> 3 Hydroxyphenylbutanoyl CoA + NADP+  (cytosol)
   Genes: k141_35_36

60. 3 hydroxyacyl Coa dehydratase   3R  3 hydroxyphenylbutanoyl CoA
   3 Hydroxyphenylbutanoyl CoA <-> H2O + 4 Phenyl but 2 enoyl CoA  (cytosol)
   Genes: k141_6_242

61. R hydroxy phenyl acyl CoA thioesterase  Phenyl C40
   3 Hydroxyphenylbutanoyl CoA + H2O -> 3 Hydroxyphenylbutanoic acid + CoA + H+  (cytosol)

62. R 3 Hydroxyacid Acyl CoA Synthetase  Phenyl C40
   3 Hydroxyphenylbutanoic acid + ATP + CoA -> 3 Hydroxyphenylbutanoyl CoA + AMP + Diphosphate  (cytosol)
   Genes: k141_101_23

63. R  Hydroxyacyl CoANADP oxidoreductase
   3 Oxophenylpentanoyl CoA + H+ + NADPH <-> 3 Hydroxyphenylpentanoyl CoA + NADP+  (cytosol)
   Genes: k141_35_36

64. 3 hydroxyacyl Coa dehydratase   3R  3 hydroxyphenylpentanoyl CoA
   3 Hydroxyphenylpentanoyl CoA <-> H2O + Phenyl pent 2 enoyl CoA  (cytosol)
   Genes: k141_6_242

65. R hydroxy phenyl acyl CoA thioesterase  Phenyl C50
   3 Hydroxyphenylpentanoyl CoA + H2O -> 3 Hydroxy 5 phenylpentanoic acic + CoA + H+  (cytosol)

66. R 3 Hydroxyacid Acyl CoA Synthetase  Phenyl C50
   3 Hydroxy 5 phenylpentanoic acic + ATP + CoA -> 3 Hydroxyphenylpentanoyl CoA + AMP + Diphosphate  (cytosol)
   Genes: k141_101_23

67. R  Hydroxyacyl CoANADP oxidoreductase
   3 Oxophenylhexanoyl CoA + H+ + NADPH <-> 3 Hydroxyphenylhexanoyl CoA + NADP+  (cytosol)
   Genes: k141_35_36

68. 3 hydroxyacyl Coa dehydratase   3R  3 hydroxyphenylhexanoyl CoA
   3 Hydroxyphenylhexanoyl CoA <-> H2O + Phenyl hexa 2 enoyl CoA  (cytosol)
   Genes: k141_6_242

69. R hydroxy phenyl acyl CoA thioesterase  Phenyl C60
   3 Hydroxyphenylhexanoyl CoA + H2O -> 3 Hydroxy 6 phenylhexanoic acid + CoA + H+  (cytosol)

70. R 3 Hydroxyacid Acyl CoA Synthetase  Phenyl C60
   3 Hydroxy 6 phenylhexanoic acid + ATP + CoA -> 3 Hydroxyphenylhexanoyl CoA + AMP + Diphosphate  (cytosol)
   Genes: k141_101_23

71. R  Hydroxyacyl CoANADP oxidoreductase
   3 Oxophenylheptanoyl CoA + H+ + NADPH <-> 3 Hydroxyphenylheptanoyl CoA + NADP+  (cytosol)
   Genes: k141_35_36

72. 3 hydroxyacyl Coa dehydratase   3R  3 hydroxyphenylheptanoyl CoA
   3 Hydroxyphenylheptanoyl CoA <-> H2O + Phenyl hepta 2 enoyl CoA  (cytosol)
   Genes: k141_6_242

73. R hydroxy phenyl acyl CoA thioesterase  Phenyl C70
   3 Hydroxyphenylheptanoyl CoA + H2O -> 3 Hydroxy 7 phenylheptanoic acid + CoA + H+  (cytosol)

74. R 3 Hydroxyacid Acyl CoA Synthetase  Phenyl C70
   3 Hydroxy 7 phenylheptanoic acid + ATP + CoA -> 3 Hydroxyphenylheptanoyl CoA + AMP + Diphosphate  (cytosol)
   Genes: k141_101_23

75. R  Hydroxyacyl CoANADP oxidoreductase
   3 Oxophenyloctanoyl CoA + H+ + NADPH <-> 3 Hydroxyphenyloctanoyl CoA + NADP+  (cytosol)
   Genes: k141_35_36

76. 3 hydroxyacyl Coa dehydratase   3R  3 hydroxyphenyloctanoyl CoA
   3 Hydroxyphenyloctanoyl CoA <-> H2O + Phenyl octa 2 enoyl CoA  (cytosol)
   Genes: k141_6_242

77. R hydroxy phenyl acyl CoA thioesterase  Phenyl C80
   3 Hydroxyphenyloctanoyl CoA + H2O -> 3 Hydroxy 8 phenyloctanoic acid + CoA + H+  (cytosol)

78. R 3 Hydroxyacid Acyl CoA Synthetase  Phenyl C80
   3 Hydroxy 8 phenyloctanoic acid + ATP + CoA -> 3 Hydroxyphenyloctanoyl CoA + AMP + Diphosphate  (cytosol)
   Genes: k141_101_23

79. R  Hydroxyacyl CoANADP oxidoreductase
   3 Oxophenylnonanoyl CoA + H+ + NADPH <-> 3 Hydroxyphenylnonanoyl CoA + NADP+  (cytosol)
   Genes: k141_35_36

80. 3 hydroxyacyl Coa dehydratase   3R  3 hydroxyphenylnonanoyl CoA
   3 Hydroxyphenylnonanoyl CoA <-> H2O + Phenyl nona 2 enoyl CoA  (cytosol)
   Genes: k141_6_242

81. R hydroxy phenyl acyl CoA thioesterase  Phenyl C90
   3 Hydroxyphenylnonanoyl CoA + H2O -> 3 Hydroxy 9 phenylnonanoic acid + CoA + H+  (cytosol)

82. R 3 Hydroxyacid Acyl CoA Synthetase  Phenyl C90
   3 Hydroxy 9 phenylnonanoic acid + ATP + CoA -> 3 Hydroxyphenylnonanoyl CoA + AMP + Diphosphate  (cytosol)
   Genes: k141_101_23

83. R  Hydroxyacyl CoANADP oxidoreductase
   3 Oxo 6 acetylthiohexanoyl CoA + H+ + NADPH <-> 3 Hydroxy 6 acetylthiohexanoyl CoA + NADP+  (cytosol)
   Genes: k141_35_36

84. 3 hydroxyacyl Coa dehydratase   3R  3 hydroxy 6 acetylthiohexanoyl CoA
   3 Hydroxy 6 acetylthiohexanoyl CoA <-> 6 acetylthiohex 2 enoyl CoA + H2O  (cytosol)
   Genes: k141_6_242

85. R hydroxy acetylthio acyl CoA thioesterase  Acetylthio C60
   3 Hydroxy 6 acetylthiohexanoyl CoA + H2O -> 3 Hydroxy 6acetylthiohexanoic acid + CoA + H+  (cytosol)

86. R 3 Hydroxyacid Acyl CoA Synthetase  Acetylthio C60
   3 Hydroxy 6acetylthiohexanoic acid + ATP + CoA -> 3 Hydroxy 6 acetylthiohexanoyl CoA + AMP + Diphosphate  (cytosol)
   Genes: k141_101_23

87. R 3 Hydroxyacid Acyl CoA Synthetase  C160
   3 Hydroxyhexadecanoic acid + ATP + CoA -> 3 Hydroxyhexadecanoyl CoA + AMP + Diphosphate  (cytosol)
   Genes: k141_101_23

88. 3 hydroxyacyl Coa dehydratase   3R  3 hydroxyhexadecanoyl CoA
   3 Hydroxyhexadecanoyl CoA <-> H2O + Trans-Hexadec-2-enoyl-CoA  (cytosol)
   Genes: k141_6_242

89. R hydroxy acyl CoA thioesterase  C160
   3 Hydroxyhexadecanoyl CoA + H2O -> 3 Hydroxyhexadecanoic acid + CoA + H+  (cytosol)

90. R 3 Hydroxyacid Acyl CoA Synthetase  C50
   3 Hydroxypentanoic acid + ATP + CoA -> 3 Hydroxpypentoyl CoA + AMP + Diphosphate  (cytosol)
   Genes: k141_101_23

91. 3 hydroxyacyl Coa dehydratase   3R  3 hydroxypentanoyl CoA
   3 Hydroxpypentoyl CoA <-> H2O + Pent-2-enoyl-CoA  (cytosol)
   Genes: k141_6_242

92. R hydroxy acyl CoA thioesterase  C50
   3 Hydroxpypentoyl CoA + H2O -> 3 Hydroxypentanoic acid + CoA + H+  (cytosol)

93. R 3 Hydroxyacid Acyl CoA Synthetase  Acetylthio C40
   3 Hydroxy 4 acetylthiobutanoic acid + ATP + CoA -> 3 Hydroxy 4 acetylthiobutanyl CoA + AMP + Diphosphate  (cytosol)
   Genes: k141_101_23

94. 3 hydroxyacyl Coa dehydratase   3R  3 hydroxy 4 acetylthiobutanoyl CoA
   3 Hydroxy 4 acetylthiobutanyl CoA <-> 4 acetylthiobut 2 enoyl CoA + H2O  (cytosol)
   Genes: k141_6_242

95. R hydroxy acetylthio acyl CoA thioesterase  Acetylthio C40
   3 Hydroxy 4 acetylthiobutanyl CoA + H2O -> 3 Hydroxy 4 acetylthiobutanoic acid + CoA + H+  (cytosol)

Genes: k141_101_23, k141_6_242, k141_35_36